Nitrogen cycle - Pseudomonas sp. RU47
KEGG pathway psru01310
Organism: Pseudomonas sp. RU47 (Prokaryotes > Bacteria > other Gammaproteobacteria > Pseudomonas)
Genes are placed on KEGG's reference pathway by orthology. The organism may not use every step.
Only part of this genome's gene assignments is listed here.
Class: Pathway map

Reactions:
  Nitrite => Ammonia. Ammonia + 3 NAD+ + 2 H2O <=> Nitrite + 3 NADH + 3 H+ (R00787, EC 1.7.1.4). Catalysed by nitrite reductase [NAD(P)H] small subunit: nirD (CCX46_09425).

Modules complete in this genome:
  Assimilatory nitrate reduction, nitrate => ammonia (M00531)
